Tyrosine metabolism in Azotobacter vinelandii (strain DJ / ATCC BAA-1303)
Subsystem of Path2Models BMID000000141677, a genome-scale metabolic model of Azotobacter vinelandii (strain DJ / ATCC BAA-1303). It holds 26 reactions and 38 genes.
The model assigns no subsystems; reactions are grouped by the KEGG pathway of their KEGG reaction, so a group may be only a fragment of its pathway. Arrows are two-way because the pipeline did not curate directions.

reaction | equation | compartment | EC | gene rule | PMID
MNXR4910_i: Succinate-semialdehyde:NADP+ oxidoreductase | 2 H(+) + succinate(2-) + NADPH <=> 4-oxobutanoate + H2O + NADP(+) | intracellular | 1.2.1.16, 1.2.1.79 | Avin_32220 or Avin_49080 or MetaCyc_GJ0M_4905_MONOMER | -
MNXR59642_i: 5-carboxymethyl-2-hydroxymuconic-semialdehyde:NADP+ oxidoreductase | H(+) + H(+) + (3E)-5-oxopent-3-ene-1,2,5-tricarboxylate + NADPH <=> 5-Carboxymethyl-2-hydroxymuconic semialdehyde + H2O + NADP(+) | intracellular | 1.1.1.312, 1.2.1.45 | Avin_30620 | -
MNXR56603_i: 5-carboxymethyl-2-hydroxymuconic-semialdehyde:NAD+ oxidoreductase | 2 H(+) + NADH(2-) + (3E)-5-oxopent-3-ene-1,2,5-tricarboxylate <=> 5-Carboxymethyl-2-hydroxymuconic semialdehyde + H2O + NAD(+) | intracellular | 1.1.1.312, 1.2.1.45, 1.2.1.60 | Avin_30620 or MetaCyc_GJ0M_4905_MONOMER | -
MNXR56777_i: 3,4-Dihydroxyphenylacetate:oxygen 2,3-oxidoreductase (decyclizing) | H(+) + 5-Carboxymethyl-2-hydroxymuconic semialdehyde <=> dioxygen + (3,4-dihydroxyphenyl)acetate | intracellular | 1.13.11.15 | - | -
MNXR115_i: 3,4-Dihydroxyphenylacetaldehyde:NAD+ oxidoreductase | 2 H(+) + NADH(2-) + (3,4-dihydroxyphenyl)acetate <=> 3,4-dihydroxyphenylacetaldehyde + H2O + NAD(+) | intracellular | 1.2.1.29, 1.2.1.3, 1.2.1.5 | MetaCyc_GJ0M_519_MONOMER or MetaCyc_GJ0M_807_MONOMER or MetaCyc_GJ0M_2204_MONOMER or MetaCyc_GJ0M_4804_MONOMER | -
MNXR222_i: 4-(2-Aminoethyl)-1,2-benzenediol:oxygen oxidoreductase(deaminating)(flavin-containing) | H2O + dopamine + dioxygen <=> 3,4-dihydroxyphenylacetaldehyde + NH4(+) + hydrogen peroxide | intracellular | 1.4.3.21, 1.4.3.4, 1.4.3.6, 1.4.9.2 | Avin_03220 | -
MNXR55694_i: L-Normetanephrine:oxygen oxidoreductase (deaminating) (copper-containing) | H2O + dioxygen + L-Normetanephrine <=> NH4(+) + 3-methoxy-4-hydroxyphenylglycolaldehyde + hydrogen peroxide | intracellular | 1.4.3.4 | Avin_03220 | -
MNXR56292_i: L-Metanephrine:oxygen oxidoreductase (deaminating) (flavin-containing) | H(+) + H2O + dioxygen + Metanephrine <=> H(+) + 3-methoxy-4-hydroxyphenylglycolaldehyde + hydrogen peroxide + methylammonium | intracellular | 1.4.3.4 | Avin_03220 | -
MNXR177_i: 3-Methoxy-4-hydroxyphenylglycolaldehyde:NAD+ oxidoreductase | 2 H(+) + NADH(2-) + vanillylmandelate <=> 3-methoxy-4-hydroxyphenylglycolaldehyde + H2O + NAD(+) | intracellular | 1.2.1.3, 1.2.1.5 | MetaCyc_GJ0M_519_MONOMER or MetaCyc_GJ0M_807_MONOMER or MetaCyc_GJ0M_2204_MONOMER or MetaCyc_GJ0M_4804_MONOMER | -
MNXR4909_i: Succinate-semialdehyde:NAD+ oxidoreductase | 2 H(+) + NADH(2-) + succinate(2-) <=> 4-oxobutanoate + H2O + NAD(+) | intracellular | 1.2.1.16, 1.2.1.24 | Avin_32220 or Avin_49080 | -
MNXR111_i: 3,4-dihydroxyphenylethyleneglycol:NAD+ oxidoreductase | 3,4-dihydroxyphenylethyleneglycol + NAD(+) <=> H(+) + NADH(2-) + 3,4-dihydroxymandelaldehyde | intracellular | 1.1.1.1 | Avin_00880 or Avin_07960 or Avin_07980 or Avin_38750 or MetaCyc_GJ0M_2896_MONOMER | -
MNXR54918_i: 4-[(1R)-2-Amino-1-hydroxyethyl]-1,2-benzenediol:oxygen oxidoreductase(deaminating)(flavin-containing) | H(+) + H2O + dioxygen + noradrenaline <=> H(+) + NH4(+) + 3,4-dihydroxymandelaldehyde + hydrogen peroxide | intracellular | 1.4.3.4 | Avin_03220 | -
MNXR54917_i: 4-[(1R)-1-Hydroxy-2-(methylamino)ethyl]-1,2-benzenediol:oxygen oxidoreductase(deaminating)(flavin-containing) | H2O + R-adrenaline + dioxygen <=> 3,4-dihydroxymandelaldehyde + hydrogen peroxide + methylammonium | intracellular | 1.4.3.4 | Avin_03220 | -
MNXR117_i: 3,4-Dihydroxymandelaldehyde:NAD+ oxidoreductase | H(+) + H(+) + NADH(2-) + 3,4-dihydroxymandelate <=> 3,4-dihydroxymandelaldehyde + H2O + NAD(+) | intracellular | 1.2.1.3, 1.2.1.5 | MetaCyc_GJ0M_519_MONOMER or MetaCyc_GJ0M_807_MONOMER or MetaCyc_GJ0M_2204_MONOMER or MetaCyc_GJ0M_4804_MONOMER | -
MNXR15629_i: 4-Hydroxyphenylethanol:NAD+ oxidoreductase | H(+) + NADH(2-) + (4-hydroxyphenyl)acetaldehyde <=> 2-(4-hydroxyphenyl)ethanol + NAD(+) | intracellular | 1.1.1.1, 1.1.1.90 | MetaCyc_GJ0M_2896_MONOMER | -
MNXR179_i: 3-Methoxytyramine:oxygen oxidoreductase (deaminating) (copper-containing) | H2O + 3-methoxytyramine + dioxygen <=> NH4(+) + hydrogen peroxide + (4-hydroxy-3-methoxyphenyl)acetaldehyde | intracellular | 1.4.3.4 | Avin_03220 | -
MNXR5174_i: Tyramine:oxygen oxidoreductase(deaminating)(flavin-containing) | H2O + dioxygen + tyramine <=> NH4(+) + hydrogen peroxide + (4-hydroxyphenyl)acetaldehyde | intracellular | 1.4.3.21, 1.4.3.22, 1.4.3.4, 1.4.3.6, 1.4.9.2 | Avin_03220 | -
MNXR14134_i: L-Tyrosine:oxygen oxidoreductase (deaminating) | H(+) + H2O + dioxygen + L-tyrosine zwitterion <=> H(+) + NH4(+) + 3-(4-hydroxyphenyl)pyruvate + hydrogen peroxide | intracellular | 1.4.3.2 | Avin_12940 or Avin_15840 or Avin_20090 or Avin_21440 | -
MNXR120_i: 4-Hydroxyphenylpyruvate:oxygen oxidoreductase (hydroxylating,decarboxylating) | CO(2) + homogentisate <=> 3-(4-hydroxyphenyl)pyruvate + dioxygen | intracellular | 1.13.11.27 | Avin_34750 or Avin_38100 or Avin_50170 or MetaCyc_GJ0M_3480_MONOMER or MetaCyc_GJ0M_3817_MONOMER or MetaCyc_GJ0M_5008_MONOMER | -
MNXR32524_i: L-tyrosine:2-oxoglutarate aminotransferase | 2-oxoglutarate + L-tyrosine zwitterion <=> 3-(4-hydroxyphenyl)pyruvate + L-glutamate | intracellular | 2.6.1.1, 2.6.1.5, 2.6.1.57, 2.6.1.9 | Avin_21440 or Avin_12940 or Avin_15840 or Avin_20090 | -
MNXR18726_i: L-tyrosine:pyruvate aminotransferase | pyruvate + L-tyrosine zwitterion <=> 3-(4-hydroxyphenyl)pyruvate + L-alanine zwitterion | intracellular | 2.6.1.58 | Avin_12940 or Avin_15840 or Avin_20090 or Avin_21440 | -
MNXR2959_i: Homogentisate:oxygen 1,2-oxidoreductase (decyclizing) | H(+) + 4-maleylacetoacetate <=> homogentisate + dioxygen | intracellular | 1.13.11.5 | Avin_15350 or MetaCyc_GJ0M_1536_MONOMER | -
MNXR59271_i: 4-hydroxy-2-oxo-heptandioate succinate semialdehyde-lyase (pyruvate-forming) | 4-oxobutanoate + pyruvate <=> 4-hydroxy-2-ketopimelate | intracellular | 4.1.2.-, 4.1.2.n4 | Avin_09230 or Avin_09360 or Avin_46590 or MetaCyc_GJ0M_924_MONOMER or MetaCyc_GJ0M_937_MONOMER or MetaCyc_GJ0M_4659_MONOMER | -
MNXR59732_i: R04895 | 2-oxohept-3-enedioate + H2O <=> 4-hydroxy-2-ketopimelate | intracellular | 4.2.1.- | MetaCyc_GJ0M_871_MONOMER | -
MNXR3379_i: 4-Maleylacetoacetate cis-trans-isomerase | 4-maleylacetoacetate <=> 4-fumarylacetoacetate(2-) | intracellular | 5.2.1.2 | Avin_50200 or MetaCyc_GJ0M_5011_MONOMER | -
MNXR2339_i: 4-fumarylacetoacetate fumarylhydrolase | H2O + 4-fumarylacetoacetate(2-) <=> H(+) + acetoacetate + fumarate(2-) | intracellular | 3.7.1.2 | Avin_50190 or MetaCyc_GJ0M_4830_MONOMER or MetaCyc_GJ0M_5010_MONOMER | -

Genes: Avin_34750, Avin_38100, Avin_50170, MetaCyc_GJ0M_3480_MONOMER, MetaCyc_GJ0M_3817_MONOMER, MetaCyc_GJ0M_5008_MONOMER, Avin_32220, Avin_49080, MetaCyc_GJ0M_4905_MONOMER, Avin_03220, Avin_00880, Avin_07960, Avin_07980, Avin_38750, MetaCyc_GJ0M_2896_MONOMER, Avin_50200, MetaCyc_GJ0M_5011_MONOMER, Avin_15350, MetaCyc_GJ0M_1536_MONOMER, Avin_21440, Avin_12940, Avin_15840, Avin_20090, Avin_09230, Avin_09360, Avin_46590, MetaCyc_GJ0M_924_MONOMER, MetaCyc_GJ0M_937_MONOMER, MetaCyc_GJ0M_4659_MONOMER, Avin_30620, Avin_50190, MetaCyc_GJ0M_4830_MONOMER, MetaCyc_GJ0M_5010_MONOMER, MetaCyc_GJ0M_519_MONOMER, MetaCyc_GJ0M_807_MONOMER, MetaCyc_GJ0M_2204_MONOMER, MetaCyc_GJ0M_4804_MONOMER, MetaCyc_GJ0M_871_MONOMER